# Biosynthesis of secondary metabolites - Leuresthes tenuis (California grunion) (part 1 of 2)
KEGG pathway ltu01110
Organism: Leuresthes tenuis (California grunion) (Eukaryotes > Animals > Fishes > other Teleostei)
Projected from a reference pathway through KEGG orthologs, so not all of it need apply to this organism.
Only part of this genome's gene assignments is listed here.
Class: Pathway map

Heme biosynthesis, animals and fungi, glycine => heme (module M00868, complete in this genome):
Step 1: Glycine <=> 5-Aminolevulinate. Succinyl-CoA + Glycine <=> 5-Aminolevulinate + CoA + CO2 (R00830, EC 2.3.1.37). Catalysed by 5-aminolevulinate synthase: alas2 (140271237), 140271575, alas1 (140303205).
Step 2: 5-Aminolevulinate <=> Porphobilinogen. 2 5-Aminolevulinate <=> Porphobilinogen + 2 H2O (R00036, EC 4.2.1.24). Catalysed by porphobilinogen synthase: alad (140277125).
Step 3: Porphobilinogen <=> Hydroxymethylbilane. 4 Porphobilinogen + H2O <=> Hydroxymethylbilane + 4 Ammonia (R00084, EC 2.5.1.61). Catalysed by hydroxymethylbilane synthase: 140314755.
Step 4: Hydroxymethylbilane <=> Uroporphyrinogen III. Hydroxymethylbilane <=> Uroporphyrinogen III + H2O (R03165, EC 4.2.1.75). Catalysed by uroporphyrinogen-III synthase: uros (140278634).
Step 5: Uroporphyrinogen III <=> Coproporphyrinogen III. Uroporphyrinogen III <=> Coproporphyrinogen III + 4 CO2 (R03197, EC 4.1.1.37). Catalysed by uroporphyrinogen decarboxylase: urod (140269516).
Step 6: Coproporphyrinogen III <=> Protoporphyrinogen IX. Coproporphyrinogen III + Oxygen <=> Protoporphyrinogen IX + 2 CO2 + 2 H2O (R03220, EC 1.3.3.3). Catalysed by coproporphyrinogen III oxidase: cpox (140311885).
Step 7: Protoporphyrinogen IX <=> Protoporphyrin. Reaction R03222.
Step 8: Protoporphyrin <=> Heme. Reaction R00310.

C10-C20 isoprenoid biosynthesis, non-plant eukaryotes (module M00367, complete in this genome):
Step 1: Dimethylallyl diphosphate + Isopentenyl diphosphate <=> Geranyl diphosphate. Dimethylallyl diphosphate + Isopentenyl diphosphate <=> Diphosphate + Geranyl diphosphate (R01658, EC 2.5.1.1). Catalysed by farnesyl diphosphate synthase: 140315781, fdps (140316391); geranylgeranyl diphosphate synthase, type III: ggps1 (140313257).
Step 2: Geranyl diphosphate + Isopentenyl diphosphate <=> trans,trans-Farnesyl diphosphate. Geranyl diphosphate + Isopentenyl diphosphate <=> Diphosphate + trans,trans-Farnesyl diphosphate (R02003, EC 2.5.1.10). Catalysed by farnesyl diphosphate synthase: 140315781, fdps; geranylgeranyl diphosphate synthase, type III: ggps1.
Step 3: trans,trans-Farnesyl diphosphate + Isopentenyl diphosphate <=> Geranylgeranyl diphosphate. trans,trans-Farnesyl diphosphate + Isopentenyl diphosphate <=> Diphosphate + Geranylgeranyl diphosphate (R02061, EC 2.5.1.29). Catalysed by geranylgeranyl diphosphate synthase, type III: ggps1.

Ornithine-ammonia cycle (module M00978, partly present):
Step 1: Ammonia <=> L-Glutamine. ATP + L-Glutamate + Ammonia <=> ADP + Orthophosphate + L-Glutamine (R00253, EC 6.3.1.2). Catalysed by glutamine synthetase: glula (140269388), 140277234.
Step 2: L-Glutamine <=> Carbamoyl phosphate. 2 ATP + L-Glutamine + HCO3- + H2O <=> 2 ADP + Orthophosphate + L-Glutamate + Carbamoyl phosphate (R00575, EC 6.3.5.5). Catalysed by carbamoyl-phosphate synthase / aspartate carbamoyltransferase / dihydroorotase: cad (140266648).
Step 3: Carbamoyl phosphate <=> L-Citrulline. Carbamoyl phosphate + L-Ornithine <=> Orthophosphate + L-Citrulline (R01398, EC 2.1.3.3). Catalysed by ornithine carbamoyltransferase: otc (140319853).
Step 4: L-Citrulline <=> N-(L-Arginino)succinate. ATP + L-Citrulline + L-Aspartate <=> AMP + Diphosphate + N-(L-Arginino)succinate (R01954, EC 6.3.4.5). Catalysed by argininosuccinate synthase: ass1 (140277069).
Step 5: N-(L-Arginino)succinate <=> L-Arginine. N-(L-Arginino)succinate <=> Fumarate + L-Arginine (R01086, EC 4.3.2.1). Catalysed by argininosuccinate lyase: asl (140280000).
Step 6: L-Arginine <=> CO2 + Ammonia. Reaction R13308.

Further reactions:
* 4alpha-Methyl-5alpha-ergosta-8,14,24(28)-trien-3beta-ol <=> 4alpha-Methylfecosterol. 4alpha-Methyl-5alpha-ergosta-8,14,24(28)-trien-3beta-ol + NADPH + H+ <=> 4alpha-Methylfecosterol + NADP+ (R07483, EC 1.3.1.70). Catalysed by Delta14-sterol reductase: tm7sf2 (140279249).
* 4alpha-Methylfecosterol <=> 24-Methylenelophenol (R07484, EC 5.3.3.5). Catalysed by cholestenol Delta-isomerase: ebp (140271464).
* Isofucosterol <=> beta-Sitosterol. Isofucosterol + NADPH + H+ <=> beta-Sitosterol + NADP+ (R07488, EC 1.3.1.-). Catalysed by Delta24-sterol reductase: dhcr24 (140312195).
* 24-Methylenecholesterol <=> Campesterol. 24-Methylenecholesterol + NADPH + H+ <=> Campesterol + NADP+ (R07493, EC 1.3.1.-). Catalysed by Delta24-sterol reductase: dhcr24.
* trans,trans-Farnesyl diphosphate <=> Presqualene diphosphate. 2 trans,trans-Farnesyl diphosphate <=> Diphosphate + Presqualene diphosphate (R00702, EC 2.5.1.21). Catalysed by farnesyl-diphosphate farnesyltransferase: fdft1 (140266732).
* Presqualene diphosphate <=> Squalene. Presqualene diphosphate + NADPH + H+ <=> Diphosphate + Squalene + NADP+ (R02872, EC 2.5.1.21). Catalysed by farnesyl-diphosphate farnesyltransferase: fdft1.
* Squalene <=> (S)-2,3-Epoxysqualene. Squalene + Oxygen + [Reduced NADPH---hemoprotein reductase] <=> (S)-2,3-Epoxysqualene + [Oxidized NADPH---hemoprotein reductase] + H2O (R02874, EC 1.14.14.17). Catalysed by squalene monooxygenase: sqlea (140316852).
* (S)-2,3-Epoxysqualene <=> Lanosterol (R03199, EC 5.4.99.7). Catalysed by lanosterol synthase: lss (140320132).
* 4,4-Dimethyl-5alpha-cholesta-8,14,24-trien-3beta-ol <=> 14-Demethyllanosterol. 14-Demethyllanosterol + NADP+ <=> 4,4-Dimethyl-5alpha-cholesta-8,14,24-trien-3beta-ol + NADPH + H+ (R05639, EC 1.3.1.70). Catalysed by Delta14-sterol reductase: tm7sf2; Delta14-sterol reductase (lamin-B receptor): lbr (140267362).
* 14-Demethyllanosterol <=> 4alpha-Methylzymosterol-4-carboxylate. 14-Demethyllanosterol + 6 Ferrocytochrome b5 + 3 Oxygen + 6 H+ <=> 4alpha-Methylzymosterol-4-carboxylate + 6 Ferricytochrome b5 + 4 H2O (R07509, EC 1.14.18.9). Catalysed by methylsterol monooxygenase: msmo1 (140305840).
* 4alpha-Methylzymosterol <=> 4alpha-Carboxy-5alpha-cholesta-8,24-dien-3beta-ol. 4alpha-Methylzymosterol + 6 Ferrocytochrome b5 + 3 Oxygen + 6 H+ <=> 4alpha-Carboxy-5alpha-cholesta-8,24-dien-3beta-ol + 6 Ferricytochrome b5 + 4 H2O (R12403, EC 1.14.18.9). Catalysed by methylsterol monooxygenase: msmo1.
* OPC8-CoA <=> trans-2-Enoyl-OPC8-CoA. OPC8-CoA + FAD <=> trans-2-Enoyl-OPC8-CoA + FADH2 (R07888, EC 1.3.3.6). Catalysed by acyl-CoA oxidase: acox3 (140282108), acox1 (140304745).
* 3-Oxo-OPC8-CoA <=> OPC6-CoA. OPC6-CoA + Acetyl-CoA <=> CoA + 3-Oxo-OPC8-CoA (R07891, EC 2.3.1.16). Catalysed by acetyl-CoA acyltransferase 1: acaa1 (140305274).
* OPC6-CoA <=> trans-2-Enoyl-OPC6-CoA. OPC6-CoA + FAD <=> trans-2-Enoyl-OPC6-CoA + FADH2 (R07892, EC 1.3.3.6). Catalysed by acyl-CoA oxidase: acox3, acox1.
* 3-Oxo-OPC6-CoA <=> OPC4-CoA. OPC4-CoA + Acetyl-CoA <=> CoA + 3-Oxo-OPC6-CoA (R07895, EC 2.3.1.16). Catalysed by acetyl-CoA acyltransferase 1: acaa1.
* OPC4-CoA <=> trans-2-Enoyl-OPC4-CoA. OPC4-CoA + FAD <=> trans-2-Enoyl-OPC4-CoA + FADH2 (R07896, EC 1.3.3.6). Catalysed by acyl-CoA oxidase: acox3, acox1.
* 3-Oxo-OPC4-CoA <=> (+)-7-Isojasmonic acid CoA. (+)-7-Isojasmonic acid CoA + Acetyl-CoA <=> CoA + 3-Oxo-OPC4-CoA (R07899, EC 2.3.1.16). Catalysed by acetyl-CoA acyltransferase 1: acaa1.
* Acetyl-CoA <=> Acetoacetyl-CoA. 2 Acetyl-CoA <=> CoA + Acetoacetyl-CoA (R00238, EC 2.3.1.16). Catalysed by acetyl-CoA acyltransferase 2: acaa2 (140309653); acetyl-CoA acyltransferase 1: acaa1.
* (S)-3-Hydroxy-3-methylglutaryl-CoA <=> (R)-Mevalonate. (R)-Mevalonate + CoA + 2 NADP+ <=> (S)-3-Hydroxy-3-methylglutaryl-CoA + 2 NADPH + 2 H+ (R02082, EC 1.1.1.34). Catalysed by hydroxymethylglutaryl-CoA reductase (NADPH): 140277438, hmgcra (140310334).
* (R)-Mevalonate <=> (R)-5-Phosphomevalonate. ATP + (R)-Mevalonate <=> ADP + (R)-5-Phosphomevalonate (R02245, EC 2.7.1.36). Catalysed by mevalonate kinase: mvk (140309915).
* L-Glutamate <=> L-Glutamyl-tRNA(Glu). tRNA(Glu) + L-Glutamate + ATP <=> L-Glutamyl-tRNA(Glu) + Diphosphate + AMP (R05578, EC 6.1.1.17). Catalysed by glutamyl-tRNA synthetase: ears2 (140305731); bifunctional glutamyl/prolyl-tRNA synthetase: eprs1 (140302210).
* 2-Phosphoglycolate <=> Glycolate. 2-Phosphoglycolate + H2O <=> Glycolate + Orthophosphate (R01334, EC 3.1.3.18). Catalysed by phosphoglycolate phosphatase: pgp (140278450).
* Hydrogen peroxide <=> Oxygen. 2 Hydrogen peroxide <=> Oxygen + 2 H2O (R00009, EC 1.11.1.6). Catalysed by catalase: cat (140307402).
* Glyoxylate + L-Glutamate <=> 2-Oxoglutarate + Glycine. Glycine + 2-Oxoglutarate <=> Glyoxylate + L-Glutamate (R00372, EC 2.6.1.44). Catalysed by alanine-glyoxylate transaminase / serine-glyoxylate transaminase / serine-pyruvate transaminase: agxtb (140268331), agxta (140312345).
* L-Serine + Glyoxylate <=> Hydroxypyruvate + Glycine (R00588, EC 2.6.1.45). Catalysed by alanine-glyoxylate transaminase / serine-glyoxylate transaminase / serine-pyruvate transaminase: agxtb, agxta.
* Hydroxypyruvate <=> D-Glycerate. D-Glycerate + NAD+ <=> Hydroxypyruvate + NADH + H+ (R01388, EC 1.1.1.81). Catalysed by glyoxylate/hydroxypyruvate reductase: grhprb (140304601), grhpra (140318110).
* Hydroxypyruvate <=> D-Glycerate. D-Glycerate + NADP+ <=> Hydroxypyruvate + NADPH + H+ (R01392, EC 1.1.1.79, 1.1.1.81). Catalysed by glyoxylate/hydroxypyruvate reductase: grhprb, grhpra.
* Glycine <=> Ammonia. Glycine + Tetrahydrofolate + NAD+ <=> 5,10-Methylenetetrahydrofolate + Ammonia + CO2 + NADH + H+ (R01221, EC 1.4.1.27). Catalysed by dihydrolipoyl dehydrogenase: dld (140307578); glycine cleavage system T protein (aminomethyltransferase): amt (140272127).
* Riboflavin <=> FMN. ATP + Riboflavin <=> ADP + FMN (R00549, EC 2.7.1.26). Catalysed by riboflavin kinase: rfk (140309824).
* FMN <=> FAD. ATP + FMN <=> Diphosphate + FAD (R00161, EC 2.7.7.2). Catalysed by FAD synthetase: flad1 (140316416).
* 4-Hydroxybenzoate + all-trans-Polyprenyl diphosphate <=> 4-Hydroxy-3-polyprenylbenzoate. all-trans-Polyprenyl diphosphate + 4-Hydroxybenzoate <=> 4-Hydroxy-3-polyprenylbenzoate + Diphosphate (R05000, EC 2.5.1.39). Catalysed by 4-hydroxybenzoate polyprenyltransferase: coq2 (140309579).
* D-Mannose 6-phosphate <=> D-Mannose 1-phosphate (R01818, EC 5.4.2.8). Catalysed by phosphomannomutase: 140273491, pmm2 (140305277).
* L-Methionine <=> S-Adenosyl-L-methionine. Orthophosphate + Diphosphate + S-Adenosyl-L-methionine <=> ATP + L-Methionine + H2O (R00177, EC 2.5.1.6). Catalysed by S-adenosylmethionine synthetase: mat2aa (140276545), mat2al (140277304), 140278243, mat2b (140279777), mat2ab (140309857), mat1a (140313025).
* (R)-5-Phosphomevalonate <=> (R)-5-Diphosphomevalonate. ATP + (R)-5-Phosphomevalonate <=> ADP + (R)-5-Diphosphomevalonate (R03245, EC 2.7.4.2). Catalysed by phosphomevalonate kinase: 140315836.
* L-Tryptophan <=> Tryptamine. L-Tryptophan <=> Tryptamine + CO2 (R00685, EC 4.1.1.105, 4.1.1.28). Catalysed by aromatic-L-amino-acid/L-tryptophan decarboxylase: ddc (140316719).
* Citrate <=> cis-Aconitate. Citrate <=> cis-Aconitate + H2O (R01325, EC 4.2.1.3). Catalysed by aconitate hydratase: 140273009, aco2 (140277893), aco1 (140282276).
* cis-Aconitate <=> Isocitrate. Isocitrate <=> cis-Aconitate + H2O (R01900, EC 4.2.1.3). Catalysed by aconitate hydratase: 140273009, aco2, aco1.
* (S)-Malate <=> Oxaloacetate. (S)-Malate + NAD+ <=> Oxaloacetate + NADH + H+ (R00342, EC 1.1.1.37). Catalysed by malate dehydrogenase: mdh2 (140316742).
* L-Aspartate <=> beta-Alanine. L-Aspartate <=> beta-Alanine + CO2 (R00489, EC 4.1.1.15). Catalysed by glutamate decarboxylase: 140319438.
* dTDP-glucose <=> dTDP-4-oxo-6-deoxy-D-glucose. dTDP-glucose <=> dTDP-4-oxo-6-deoxy-D-glucose + H2O (R06513, EC 4.2.1.46). Catalysed by dTDP-glucose 4,6-dehydratase: 140317844.
* Phenylpyruvate <=> L-Phenylalanine. L-Phenylalanine + 2-Oxoglutarate <=> Phenylpyruvate + L-Glutamate (R00694, EC 2.6.1.1, 2.6.1.5). Catalysed by tyrosine aminotransferase: tat (140306774); aspartate aminotransferase, mitochondrial: got2b (140301847).
* 24-Methylenecholesterol <=> 24-epi-Campesterol. 24-Methylenecholesterol + NADPH + H+ <=> 24-epi-Campesterol + NADP+ (R11096, EC 1.3.1.-). Catalysed by Delta24-sterol reductase: dhcr24.
* trans,trans-Farnesyl diphosphate <=> ditrans,polycis-Polyprenyl diphosphate. trans,trans-Farnesyl diphosphate + n Isopentenyl diphosphate <=> ditrans,polycis-Polyprenyl diphosphate + n Diphosphate (R05556, EC 2.5.1.87). Catalysed by ditrans,polycis-polyprenyl diphosphate synthase: dhdds (140316105); dehydrodolichyl diphosphate syntase complex subunit NUS1: nus1 (140267537).
* trans,trans-Farnesyl diphosphate <=> S-Farnesyl protein. trans,trans-Farnesyl diphosphate + Protein-cysteine <=> S-Farnesyl protein + Diphosphate (R09844, EC 2.5.1.58). Catalysed by protein farnesyltransferase subunit beta: fntb (140267225); protein farnesyltransferase/geranylgeranyltransferase type-1 subunit alpha: fnta (140318379).
* S-Farnesyl protein <=> Protein C-terminal S-farnesyl-L-cysteine. S-Farnesyl protein + H2O <=> Protein C-terminal S-farnesyl-L-cysteine + Peptide (R09845, EC 3.4.24.84). Catalysed by STE24 endopeptidase: zmpste24 (140269992); intramembrane prenyl-peptidase: 140279558, rce1a (140281973).
* Protein C-terminal S-farnesyl-L-cysteine <=> Protein C-terminal S-farnesyl-L-cysteine methyl ester. S-Adenosyl-L-methionine + Protein C-terminal S-farnesyl-L-cysteine <=> S-Adenosyl-L-homocysteine + Protein C-terminal S-farnesyl-L-cysteine methyl ester (R04496, EC 2.1.1.100). Catalysed by protein-S-isoprenylcysteine O-methyltransferase: icmt (140271529).
* Farnesylcysteine <=> 2-trans,6-trans-Farnesal. Farnesylcysteine + Oxygen + H2O <=> 2-trans,6-trans-Farnesal + L-Cysteine + Hydrogen peroxide (R09562, EC 1.8.3.5, 1.8.3.6). Catalysed by prenylcysteine oxidase / farnesylcysteine lyase: pcyox1 (140276542).
* Zymosterol <=> 5alpha-Cholest-8-en-3beta-ol. Zymosterol + NADPH + H+ <=> 5alpha-Cholest-8-en-3beta-ol + NADP+ (R07498, EC 1.3.1.72). Catalysed by Delta24-sterol reductase: dhcr24.
* Acetyl-CoA + Oxaloacetate <=> Citrate. ATP + Citrate + CoA <=> ADP + Orthophosphate + Acetyl-CoA + Oxaloacetate (R00352, EC 2.3.3.8). Catalysed by ATP citrate (pro-S)-lyase: aclya (140272649), 140277926.
* Acetyl-CoA <=> Malonyl-CoA. ATP + Acetyl-CoA + HCO3- <=> ADP + Orthophosphate + Malonyl-CoA (R00742, EC 6.4.1.2). Catalysed by acetyl-CoA carboxylase / biotin carboxylase 2: acacb (140309925); acetyl-CoA carboxylase / biotin carboxylase 1: acaca (140279254).
* Acetaldehyde <=> Acetate. Acetaldehyde + NAD+ + H2O <=> Acetate + NADH + H+ (R00710, EC 1.2.1.3). Catalysed by aldehyde dehydrogenase family 9 member A1: aldh9a1b (140269270), 140305788, 140312427.
* Acetate <=> Acetyl-CoA. ATP + Acetate + CoA <=> AMP + Diphosphate + Acetyl-CoA (R00235, EC 6.2.1.1). Catalysed by acetyl-CoA synthetase: 140266748, acss2l (140268407), acss2 (140271514), acss1 (140312681).
* Propanoyl-CoA + Acetyl-CoA <=> 2-Methylacetoacetyl-CoA. Propanoyl-CoA + Acetyl-CoA <=> CoA + 2-Methylacetoacetyl-CoA (R00927, EC 2.3.1.16). Catalysed by acetyl-CoA acyltransferase 2: acaa2; acetyl-CoA acyltransferase 1: acaa1.
* cis-beta-D-Glucosyl-2-hydroxycinnamate <=> cis-2-Hydroxycinnamate. cis-beta-D-Glucosyl-2-hydroxycinnamate + H2O <=> cis-2-Hydroxycinnamate + D-Glucose (R04998, EC 3.2.1.21). Catalysed by beta-glucosidase: gba3 (140281808).
* Acetaldehyde <=> Acetate. Acetaldehyde + NADP+ + H2O <=> Acetate + NADPH + H+ (R00711, EC 1.2.1.5). Catalysed by aldehyde dehydrogenase (NAD(P)+): aldh3b1 (140273339), aldh3b4 (140309916).
* Very-long-chain acyl-CoA + Malonyl-CoA <=> Very-long-chain 3-oxoacyl-CoA. Very-long-chain acyl-CoA + Malonyl-CoA <=> Very-long-chain 3-oxoacyl-CoA + CO2 + CoA (R10825, EC 2.3.1.199). Catalysed by elongation of very long chain fatty acids protein 5: elovl5 (140313128); elongation of very long chain fatty acids protein 4: elovl4b (140266980), elovl8a (140268210), elovl8b (140312030), elovl4a (140316738); elongation of very long chain fatty acids protein 7: elovl7a (140309766).
* 4-Hydroxybenzoate + all-trans-Nonaprenyl diphosphate <=> 3-Nonaprenyl-4-hydroxybenzoate. all-trans-Nonaprenyl diphosphate + 4-Hydroxybenzoate <=> Diphosphate + 3-Nonaprenyl-4-hydroxybenzoate (R07273, EC 2.5.1.39). Catalysed by 4-hydroxybenzoate polyprenyltransferase: coq2.
* (9Z,12Z,15Z)-Octadecatrienoic acid <=> Stearidonic acid. (9Z,12Z,15Z)-Octadecatrienoic acid + Reduced acceptor + Oxygen <=> Stearidonic acid + Acceptor + 2 H2O (R07861, EC 1.14.19.-). Catalysed by acyl-CoA 6-desaturase (Delta-6 desaturase): fads2 (140307201).
* L-Aspartate <=> Oxaloacetate. L-Aspartate + 2-Oxoglutarate <=> Oxaloacetate + L-Glutamate (R00355, EC 2.6.1.1). Catalysed by aspartate aminotransferase, mitochondrial: got2b.
* Pyruvate <=> Phosphoenolpyruvate. ATP + Pyruvate <=> ADP + Phosphoenolpyruvate (R00200, EC 2.7.1.40). Catalysed by pyruvate kinase: pkma (140301647), pkmb (140307269), pklr (140316320).
* Pyruvate <=> Acetyl-CoA. Pyruvate + CoA + NAD+ <=> Acetyl-CoA + CO2 + NADH + H+ (R00209, EC 1.2.1.104). Catalysed by pyruvate dehydrogenase E1 component subunit beta: pdhb (140302918); dihydrolipoyl dehydrogenase: dld; pyruvate dehydrogenase E2 component (dihydrolipoyllysine-residue acetyltransferase): dlat (140279709).
* Sinapyl alcohol <=> Syringyl lignin (R03919, EC 1.11.1.7). Catalysed by peroxiredoxin 6: 140269217, prdx6 (140312160).
* 3,4-Dihydroxy-L-phenylalanine <=> Dopamine. 3,4-Dihydroxy-L-phenylalanine <=> Dopamine + CO2 (R02080, EC 4.1.1.28). Catalysed by aromatic-L-amino-acid/L-tryptophan decarboxylase: ddc.
* Dopamine <=> 3,4-Dihydroxyphenylacetaldehyde. Dopamine + H2O + Oxygen <=> 3,4-Dihydroxyphenylacetaldehyde + Ammonia + Hydrogen peroxide (R04300, EC 1.4.3.4). Catalysed by monoamine oxidase: 140276570, maoa (140319650).
* L-Tyrosine <=> 3-(4-Hydroxyphenyl)pyruvate. L-Tyrosine + 2-Oxoglutarate <=> 3-(4-Hydroxyphenyl)pyruvate + L-Glutamate (R00734, EC 2.6.1.1, 2.6.1.5). Catalysed by tyrosine aminotransferase: tat; aspartate aminotransferase, mitochondrial: got2b.
* L-Tyrosine <=> Tyramine. L-Tyrosine <=> Tyramine + CO2 (R00736, EC 4.1.1.28). Catalysed by aromatic-L-amino-acid/L-tryptophan decarboxylase: ddc.
* L-Tyrosine <=> 3,4-Dihydroxy-L-phenylalanine. L-Tyrosine + Tetrahydrobiopterin + Oxygen <=> 3,4-Dihydroxy-L-phenylalanine + 4a-Hydroxytetrahydrobiopterin (R07212, EC 1.14.16.2). Catalysed by tyrosine 3-monooxygenase: th2 (140282706), th (140306576).
* Coniferyl alcohol <=> Guaiacyl lignin (R02596, EC 1.11.1.7). Catalysed by peroxiredoxin 6: 140269217, prdx6.
* 4-Coumaryl alcohol <=> p-Hydroxyphenyl lignin (R04007, EC 1.11.1.7). Catalysed by peroxiredoxin 6: 140269217, prdx6.
* Menaquinol <=> 2,3-Epoxymenaquinone. 2,3-Epoxymenaquinone + Gla protein + H2O <=> Menaquinol + Gla protein precursor + CO2 + Oxygen (R09991, EC 4.1.1.90). Catalysed by vitamin K-dependent gamma-carboxylase: ggcx (140277265).
* Menaquinone <=> 2,3-Epoxymenaquinone. 2,3-Epoxymenaquinone + Dithiothreitol <=> Menaquinone + Oxidized dithiothreitol + H2O (R09992, EC 1.17.4.4). Catalysed by vitamin-K-epoxide reductase (warfarin-sensitive): vkorc1 (140277988), vkorc1l1 (140279246).
* Phylloquinone <=> Vitamin K1 epoxide. Phylloquinone + Oxidized dithiothreitol + H2O <=> Vitamin K1 epoxide + Dithiothreitol (R03511, EC 1.17.4.4). Catalysed by vitamin-K-epoxide reductase (warfarin-sensitive): vkorc1, vkorc1l1.
* Phylloquinol <=> Vitamin K1 epoxide. Gla protein + Vitamin K1 epoxide + H2O <=> Gla protein precursor + Phylloquinol + CO2 + Oxygen (R05144, EC 4.1.1.90). Catalysed by vitamin K-dependent gamma-carboxylase: ggcx.
* 2-Oxoglutarate <=> Succinyl-CoA. 2-Oxoglutarate + CoA + NAD+ <=> Succinyl-CoA + CO2 + NADH + H+ (R08549, EC 1.2.1.105). Catalysed by 2-oxoglutarate dehydrogenase E1 component: 140277389, ogdha (140309307), ogdhl (140313010); dihydrolipoyl dehydrogenase: dld; 2-oxoglutarate dehydrogenase E2 component (dihydrolipoamide succinyltransferase): 140266753, dlst (140269943).
* L-Glutamate <=> L-Glutamyl 5-phosphate. ATP + L-Glutamate <=> ADP + L-Glutamyl 5-phosphate (R00239, EC 2.7.2.11). Catalysed by delta-1-pyrroline-5-carboxylate synthetase: aldh18a1 (140278693), 140313274.
* L-Glutamate <=> N-Acetyl-L-glutamate. Acetyl-CoA + L-Glutamate <=> CoA + N-Acetyl-L-glutamate (R00259, EC 2.3.1.1). Catalysed by N-acetylglutamate synthase: nags (140273054).
* Uroporphyrinogen I <=> Coproporphyrinogen I. Uroporphyrinogen I <=> Coproporphyrinogen I + 4 CO2 (R04972, EC 4.1.1.37). Catalysed by uroporphyrinogen decarboxylase: urod.
* Heme <=> Biliverdin. Heme + 3 [Reduced NADPH---hemoprotein reductase] + 3 Oxygen <=> Biliverdin + CO + Fe2+ + 3 [Oxidized NADPH---hemoprotein reductase] + 3 H2O (R00311, EC 1.14.14.18). Catalysed by heme oxygenase 1: hmox1a (140273983), 140304679.
* Heme <=> Heme O. Heme + H2O + trans,trans-Farnesyl diphosphate <=> Heme O + Diphosphate (R07411, EC 2.5.1.141). Catalysed by heme o synthase: cox10 (140278263).
* 3-Phospho-D-glycerate <=> 3-Phospho-D-glyceroyl phosphate. ATP + 3-Phospho-D-glycerate <=> ADP + 3-Phospho-D-glyceroyl phosphate (R01512, EC 2.7.2.3). Catalysed by phosphoglycerate kinase: pgk1 (140279245).
* L-Serine <=> Pyruvate. L-Serine <=> Pyruvate + Ammonia (R00220, EC 4.3.1.19). Catalysed by threonine dehydratase: 140312642.
* L-Serine <=> O-Phospho-L-serine. O-Phospho-L-serine + H2O <=> L-Serine + Orthophosphate (R00582, EC 3.1.3.3). Catalysed by phosphoserine phosphatase: psph (140314356).
* O-Phospho-L-serine <=> 3-Phosphonooxypyruvate. O-Phospho-L-serine + 2-Oxoglutarate <=> 3-Phosphonooxypyruvate + L-Glutamate (R04173, EC 2.6.1.52). Catalysed by phosphoserine aminotransferase: psat1 (140309600).
* L-Serine <=> L-Cysteine. L-Serine + Hydrogen sulfide <=> L-Cysteine + H2O (R00891, EC 4.2.1.22). Catalysed by cystathionine beta-synthase: cbsa (140312183), cbsb (140319191).
* L-Serine <=> L-Cystathionine. L-Serine + L-Homocysteine <=> L-Cystathionine + H2O (R01290, EC 4.2.1.22). Catalysed by cystathionine beta-synthase: cbsa, cbsb.
* L-Cystathionine <=> L-Homocysteine. L-Cystathionine + H2O <=> L-Homocysteine + Ammonia + Pyruvate (R01286, EC 4.4.1.13). Catalysed by kynurenine---oxoglutarate transaminase / cysteine-S-conjugate beta-lyase / glutamine---phenylpyruvate transaminase: kyat1 (140276635), 140312343.
* L-Homocysteine <=> L-Methionine. S-Methyl-L-methionine + L-Homocysteine <=> 2 L-Methionine (R11063, EC 2.1.1.10). Catalysed by homocysteine S-methyltransferase: 140312312.
* D-Glycerate <=> 2-Phospho-D-glycerate. D-Glycerate + ATP <=> 2-Phospho-D-glycerate + ADP (R08572, EC 2.7.1.165). Catalysed by glycerate 2-kinase: glyctk (140303269).
* 2-Phospho-D-glycerate <=> Phosphoenolpyruvate. 2-Phospho-D-glycerate <=> Phosphoenolpyruvate + H2O (R00658, EC 4.2.1.11). Catalysed by enolase 4: eno4 (140313485).
* 2-Phospho-D-glycerate <=> 3-Phospho-D-glycerate (R01518, EC 5.4.2.11). Catalysed by 2,3-bisphosphoglycerate-dependent phosphoglycerate mutase: pgam2 (140277185), pgam1b (140305402), 140313046; bisphosphoglycerate/phosphoglycerate mutase: bpgm (140306641).
* Ammonia <=> L-Glutamine. L-Glutamine + H2O <=> L-Glutamate + Ammonia (R00256, EC 3.5.1.2, 6.3.5.5). Catalysed by glutaminase: gls2a (140272290), glsa (140281073), gls2b (140303124), 140318997; carbamoyl-phosphate synthase / aspartate carbamoyltransferase / dihydroorotase: cad.
* L-Proline <=> (S)-1-Pyrroline-5-carboxylate. L-Proline + Quinone <=> (S)-1-Pyrroline-5-carboxylate + Hydroquinone (R01253, EC 1.5.5.2). Catalysed by proline dehydrogenase: prodha (140276693), prodhb (140309526).
* ATP + Glycerone <=> ADP + Glycerone phosphate (R01011, EC 2.7.1.29). Catalysed by triose/dihydroxyacetone kinase / FAD-AMP lyase (cyclizing): tkfc (140282058).
* ADP <=> ATP. ATP + H2O <=> ADP + Orthophosphate (R00086, EC 3.6.1.5). Catalysed by apyrase: entpd1 (140278956), entpd3 (140316720).
* Links 1-Acylglycerol and Glycerol. 1-Acylglycerol + H2O <=> Glycerol + Fatty acid (R01351, EC 3.1.1.23). Catalysed by abhydrolase domain-containing protein 16A: abhd16a (140316219).
* Links Glycerol and D-Glyceraldehyde. Glycerol + NAD+ <=> D-Glyceraldehyde + NADH + H+ (R01036, EC 1.1.1.21). Catalysed by aldehyde reductase: 140283121.
* Links D-Glyceraldehyde and D-Glycerate. D-Glyceraldehyde + NAD+ + H2O <=> D-Glycerate + NADH + H+ (R01752, EC 1.2.1.3). Catalysed by aldehyde dehydrogenase family 9 member A1: aldh9a1b, 140305788, 140312427.
* Links Triacylglycerol and 1,2-Diacyl-sn-glycerol. Triacylglycerol + H2O <=> 1,2-Diacyl-sn-glycerol + Fatty acid (R02250, EC 3.1.1.3). Catalysed by patatin-like phospholipase domain-containing protein 3: pnpla3 (140282831); endothelial lipase: lipg (140309610).
* 1,2-Diacyl-sn-glycerol <=> Phosphatidate. Phosphatidate + H2O <=> 1,2-Diacyl-sn-glycerol + Orthophosphate (R02239, EC 3.1.3.4). Catalysed by phosphatidate phosphatase LPIN: lpin1b (140266885), lpin2 (140268740), 140284811, lpin1a (140301722), 140303693; diacylglycerol diphosphate phosphatase / phosphatidate phosphatase: plpp5 (140309661), plpp4 (140313281).
